203.100 (emmamglass/PATHGENN): Pyrimidine metabolism
Organism: Campylobacter rectus
35 reactions and 34 genes.
The model file names no subsystems; reactions are grouped by the subsystem or pathway that their identifiers have in BiGG, VMH, KEGG or MetaCyc, so a group may be only a fragment of its pathway.
The model names genes by KEGG entries, such as hvn:EI420_13945. These are probably homologs, not this organism's own genes.

reaction | equation | compartment | EC | gene rule | PMID
rxn29952_c: 5'-Nucleotidase (Dcmp) | dCMP + H2O -> Deoxycytidine + Phosphate | cytosol | 3.1.3.-, 3.1.3.5 | hvn:EI420_13945 or bih:BIP78_1623 or crx:CRECT_2103 or fsa:C5Q98_00870 | -
rxn32982_c: Cytidine-5'-Monophosphate Phosphohydrolase | CMP + H2O -> Cytidine + Phosphate | cytosol | 3.1.3.5, 3.1.3.91 | hvn:EI420_13945 or bih:BIP78_1623 or crx:CRECT_2103 | -
rxn16149_c: 3-Hydroxypropionate:Nadp+ Oxidoreductase | Hydracrylic acid + NADP <-> 3-Oxopropanoate + NADPH + H+ | cytosol | 1.1.1.-, 1.1.1.298 | crx:CRECT_1277 | -
rxn38060_c: CARBPSYN-RXN | H2O + 2 ATP + L-Glutamine + H2CO3 -> 2 ADP + Phosphate + L-Glutamate + 2 H+ + Carbamoylphosphate | cytosol | 6.3.5.5 | crx:CRECT_2111 or crx:CRECT_0362 or haxi:HAALTHF_04080n | -
rxn35448_c: ASPCARBTRANS-RXN | Carbamoylphosphate + L-Aspartate -> N-Carbamoyl-L-aspartate + Phosphate + H+ | cytosol | 2.1.3.2 | crx:CRECT_1289 | -
rxn35449_c: Dihydroorotase | H+ + N-Carbamoyl-L-aspartate <-> H2O + S-Dihydroorotate | cytosol | 3.5.2.3 | lde:LDBND_0933 or crx:CRECT_1290 | -
rxn31423_c: (S)-dihydroorotate:quinone oxidoreductase | S-Dihydroorotate + Chinone <-> Orotate + Quinol | cytosol | 1.3.5.2 | crx:CRECT_1195 | -
rxn38243_c: OPRT | PPi + H+ + Orotidylic acid <-> PRPP + Orotate | cytosol | 2.4.2.10 | crx:CRECT_0133 | -
rxn29942_c: UMP diphosphorylase | Uracil + PRPP -> PPi + H+ + UMP | cytosol | 2.4.2.9 | crx:CRECT_0268 | -
rxn31059_c: Rxnqt-4150 | UMP + H2O -> Uridine + Phosphate | cytosol | 3.1.3.5 | hvn:EI420_13945 or bih:BIP78_1623 or crx:CRECT_2103 | -
rxn32095_c: Ump Kinase | ATP + H+ + UMP <-> ADP + UDP | cytosol | 2.7.4.14, 2.7.4.22, 2.7.4.4 | crx:CRECT_1602 | -
rxn01361_c: (S)-Dihydroorotate:Nad+ Oxidoreductase | NAD + S-Dihydroorotate <-> NADH + H+ + Orotate | cytosol | 1.3.1.14, 1.3.3.2 | proc:Ptc2401_00574 | -
rxn33392_c: Beta-ureidopropionase | 3-Ureidopropanoate + H2O + 2 H+ -> CO2 + NH3 + beta-Alanine | cytosol | 3.5.1.6 | crx:CRECT_2348 | -
rxn15490_c: 3-Ureidoisobutyrate amidohydrolase | 3-Ureidoisobutyrate + H2O + 2 H+ -> L-3-Amino-isobutyrate + CO2 + NH3 | cytosol | 3.5.1.6 | crx:CRECT_2348 | -
rxn38244_c: ODCase | Orotidylic acid + H+ -> CO2 + UMP | cytosol | 4.1.1.23 | crx:CRECT_1647 | -
rxn15049_c: Cytidine-5'-Monophosphate Phosphoribohydrolase | H2O + CMP <-> Cytosine + alpha-D-Ribose 5-phosphate | cytosol | 3.2.2.10 | pdag:4362423_00878 | -
rxn33550_c: ATP:UDP phosphotransferase | ATP + UDP <-> ADP + UTP | cytosol | 2.7.4.6 | crx:CRECT_2060 | -
rxn33242_c: CTP synthase | L-Glutamine + UTP + H2O + ATP -> ADP + L-Glutamate + CTP + Phosphate + 2 H+ | cytosol | 6.3.4.2 | hhm:BN341_18130 or crx:CRECT_2395 | -
rxn00407_c: CTP aminohydrolase | H2O + CTP + H+ <-> NH3 + UTP | cytosol | 3.5.4.13 | crx:CRECT_0236 | -
rxn32058_c: Utp:Ammonia Ligase (Adp-Forming) | ATP + NH3 + UTP -> ADP + Phosphate + CTP + 2 H+ | cytosol | 6.3.4.2 | hhm:BN341_18130 or crx:CRECT_2395 | -
rxn32981_c: ATP:CDP phosphotransferase | ATP + CDP <-> ADP + CTP | cytosol | 2.7.4.6 | crx:CRECT_2060 | -
rxn00107_c: Atp:2'-Deoxy-5-Hydroxymethylcytidine-5'-Diphosphate Phosphotransferase | 2'-Deoxy-5-hydroxymethylcytidine-5'-diphosphate + ATP <-> 2'-Deoxy-5-hydroxymethylcytidine-5'-triphosphate + ADP | cytosol | 2.7.4.6 | crx:CRECT_2060 | -
rxn29955_c: 5'-nucleotidase (dTMP) | dTMP + H2O -> Thymidine + Phosphate | cytosol | 3.1.3.35, 3.1.3.5 | hvn:EI420_13945 or bih:BIP78_1623 or crx:CRECT_2103 or fsa:C5Q98_00870 | -
rxn29956_c: 5'-Nucleotidase (Dump) | dUMP + H2O -> Deoxyuridine + Phosphate | cytosol | 3.1.3.5 | hvn:EI420_13945 or bih:BIP78_1623 or crx:CRECT_2103 or fsa:C5Q98_00870 | -
rxn32758_c: Thioredoxin Reductase (Nadph) | trdox + NADPH + H+ <-> trdrd + NADP | cytosol | 1.6.4.5, 1.8.1.9 | txy:Thexy_0250 or crx:CRECT_2140 or crx:CRECT_1285 or tsm:ASU32_13775 or bge:BC1002_4916 | -
rxn30431_c: 2'-Deoxyuridine 5'-diphosphate:oxidized-thioredoxin | UDP + trdrd <-> dUDP + H2O + trdox | cytosol | 1.17.4.1 | pdn:HMPREF9137_0548 or crx:CRECT_0014 or crx:CRECT_2379 | -
rxn30447_c: ATP:dUMP phosphotransferase | ATP + H+ + dUMP <-> ADP + dUDP | cytosol | 2.7.4.4, 2.7.4.9 | crx:CRECT_1130 | -
rxn33340_c: Dudp Phosphotransferase | ATP + dUDP <-> ADP + dUTP | cytosol | 2.7.4.6 | crx:CRECT_2060 | -
rxn32567_c: Dctp Deaminase | dCTP + H2O + H+ <-> dUTP + NH3 | cytosol | 3.5.4.13 | crx:CRECT_0236 | -
rxn32257_c: Dutp Pyrophosphatase | H2O + dUTP -> PPi + 2 H+ + dUMP | cytosol | 3.6.1.19, 3.6.1.23 | crx:CRECT_0316 | -
rxn04464_c: 5,10-Methylenetetrahydrofolate,Nadph:Dump C-Methyltransferase | 5-10-Methylenetetrahydrofolate + dUMP + FADH2 <-> FAD + Tetrahydrofolate + dTMP | cytosol | 2.1.1.148 | crx:CRECT_2414 | -
rxn33672_c: Thymidylate Kinase | ATP + H+ + dTMP <-> dTDP + ADP | cytosol | 2.7.4.12, 2.7.4.13, 2.7.4.9 | crx:CRECT_1130 | -
rxn32898_c: Dtdp Phosphotransferase | ATP + dTDP <-> TTP + ADP | cytosol | 2.7.4.6 | crx:CRECT_2060 | -
rxn30430_c: 2'-Deoxycytidine diphosphate:oxidized-thioredoxin 2'-oxidoreductase | CDP + trdrd <-> dCDP + H2O + trdox | cytosol | 1.17.4.1 | pdn:HMPREF9137_0548 or crx:CRECT_0014 or crx:CRECT_2379 | -
rxn32308_c: Dcdp Phosphotransferase | ATP + dCDP <-> ADP + dCTP | cytosol | 2.7.4.6 | crx:CRECT_2060 | -

Genes: hvn:EI420_13945, bih:BIP78_1623, crx:CRECT_2103, fsa:C5Q98_00870, hhm:BN341_18130, crx:CRECT_2395, txy:Thexy_0250, crx:CRECT_2140, crx:CRECT_1285, tsm:ASU32_13775, bge:BC1002_4916, crx:CRECT_1195, crx:CRECT_1289, crx:CRECT_1277, pdn:HMPREF9137_0548, crx:CRECT_0014, crx:CRECT_2379, lde:LDBND_0933, crx:CRECT_1290, crx:CRECT_2111, crx:CRECT_0362, haxi:HAALTHF_04080n, crx:CRECT_2348, crx:CRECT_1647, crx:CRECT_0236, crx:CRECT_2414, pdag:4362423_00878, crx:CRECT_1130, crx:CRECT_2060, crx:CRECT_0133, crx:CRECT_1602, proc:Ptc2401_00574, crx:CRECT_0268, crx:CRECT_0316